Carnitine shuttle (cytosolic) in Homo sapiens
Subsystem of blankName (saracardoso/Metabolic_Models), a genome-scale metabolic model of Homo sapiens. It holds 56 reactions and 3 genes.

reaction | equation | compartment | EC | gene rule | PMID
MAR02591 | CoA + O-acetylcarnitine => acetyl-CoA + L-carnitine | cytosol | 2.3.1.21 | CPT1A or CPT1C or CPT1B | 14598172, 2351134, 6361812, 8132483 Closed in the default model.
MAR00159 | butyryl-CoA + L-carnitine <=> CoA + O-butanoylcarnitine | cytosol | 2.3.1.21 | CPT1A or CPT1C or CPT1B | 12133002, 4475632, 5810070
MAR02594 | CoA + O-propanoylcarnitine <=> L-carnitine + propanoyl-CoA | cytosol | 2.3.1.21 | CPT1A or CPT1C or CPT1B | 12133002, 4475632, 5810070
MAR02599 | CoA + malonyl-carnitin <=> L-carnitine + malonyl-CoA | cytosol | 2.3.1.21 | CPT1A or CPT1C or CPT1B | 1735445, 1988962, 2355017, 6361812, 7892212
MAR02602 | CoA + dodecanoylcarnitine <=> lauroyl-CoA + L-carnitine | cytosol | 2.3.1.21 | CPT1A or CPT1C or CPT1B | -
MAR02605 | CoA + tridecanoylcarnitine <=> L-carnitine + tridecanoyl-CoA | cytosol | 2.3.1.21 | CPT1A or CPT1C or CPT1B | -
MAR02611 | (9E)-tetradecenoyl-CoA + L-carnitine <=> CoA + tetradecenoylcarnitine(5) | cytosol | 2.3.1.21 | CPT1A or CPT1C or CPT1B | -
MAR02614 | (7Z)-tetradecenoyl-CoA + L-carnitine <=> CoA + tetradecenoylcarnitine(7) | cytosol | 2.3.1.21 | CPT1A or CPT1C or CPT1B | -
MAR02620 | 5-tetradecenoyl-CoA + L-carnitine <=> CoA + tetradecenoylcarnitine(9) | cytosol | 2.3.1.21 | CPT1A or CPT1C or CPT1B | -
MAR02623 | CoA + pentadecanoylcarnitine <=> L-carnitine + pentadecanoyl-CoA | cytosol | 2.3.1.21 | CPT1A or CPT1C or CPT1B | -
MAR02633 | 7-hexadecenoyl-CoA + L-carnitine => CoA + hexadecenoylcarnitine(9) | cytosol | 2.3.1.21 | CPT1A or CPT1C or CPT1B | - Closed in the default model.
MAR02642 | CoA + heptadecanoylcarnitine <=> heptadecanoyl-CoA + L-carnitine | cytosol | 2.3.1.21 | CPT1A or CPT1C or CPT1B | -
MAR02648 | (10Z)-heptadecenoyl-CoA + L-carnitine <=> CoA + heptadecenoylcarnitine(7) | cytosol | 2.3.1.21 | CPT1A or CPT1C or CPT1B | -
MAR02651 | 9-heptadecenoyl-CoA + L-carnitine <=> CoA + heptadecenoylcarnitine(8) | cytosol | 2.3.1.21 | CPT1A or CPT1C or CPT1B | -
MAR02657 | (13Z)-octadecenoyl-CoA + L-carnitine <=> CoA + octadecenoylcarnitine(5) | cytosol | 2.3.1.21 | CPT1A or CPT1C or CPT1B | -
MAR02660 | CoA + octadecenoylcarnitine(7) <=> cis-vaccenoyl-CoA + L-carnitine | cytosol | 2.3.1.21 | CPT1A or CPT1C or CPT1B | -
MAR02663 | CoA + L-oleoylcarnitine <=> L-carnitine + oleoyl-CoA | cytosol | 2.3.1.21 | CPT1A or CPT1C or CPT1B | 1735445, 1988962, 2355017, 6361812, 7892212
MAR02666 | (9E)-octadecenoyl-CoA + L-carnitine => (9E)-octadecenoylcarnitine + CoA | cytosol | 2.3.1.21 | CPT1A or CPT1C or CPT1B | - Closed in the default model.
MAR02669 | (7Z)-octadecenoyl-CoA + L-carnitine <=> CoA + octadecenoylcarnitine(11) | cytosol | 2.3.1.21 | CPT1A or CPT1C or CPT1B | -
MAR02672 | (6Z,9Z)-octadecadienoyl-CoA + L-carnitine <=> (6Z,9Z)-octadecadienoylcarnitine + CoA | cytosol | 2.3.1.21 | CPT1A or CPT1C or CPT1B | -
MAR02675 | CoA + nonadecanoylcarnitine <=> L-carnitine + nonadecanoyl-CoA | cytosol | 2.3.1.21 | CPT1A or CPT1C or CPT1B | -
MAR02678 | CoA + eicosanoylcarnitine <=> eicosanoyl-CoA + L-carnitine | cytosol | 2.3.1.21 | CPT1A or CPT1C or CPT1B | -
MAR02681 | (13Z)-eicosenoyl-CoA + L-carnitine <=> CoA + eicosenoylcarnitine(7) | cytosol | 2.3.1.21 | CPT1A or CPT1C or CPT1B | -
MAR02684 | (11Z)-eicosenoyl-CoA + L-carnitine <=> CoA + eicosenoylcarnitine(9) | cytosol | 2.3.1.21 | CPT1A or CPT1C or CPT1B | -
MAR02687 | 9-eicosenoyl-CoA + L-carnitine <=> CoA + eicosenoylcarnitine(11) | cytosol | 2.3.1.21 | CPT1A or CPT1C or CPT1B | -
MAR02690 | (8Z,11Z)-eicosadienoyl-CoA + L-carnitine <=> (8Z,11Z)-eicosadienoylcarnitine + CoA | cytosol | 2.3.1.21 | CPT1A or CPT1C or CPT1B | -
MAR02693 | (5Z,8Z,11Z)-eicosatrienoyl-CoA + L-carnitine <=> (5Z,8Z,11Z)-eicosatrienoylcarnitine + CoA | cytosol | 2.3.1.21 | CPT1A or CPT1C or CPT1B | -
MAR02699 | CoA + heneicosanoylcarnitine <=> heneicosanoyl-CoA + L-carnitine | cytosol | 2.3.1.21 | CPT1A or CPT1C or CPT1B | -
MAR02702 | CoA + docosanoylcarnitine <=> docosanoyl-CoA + L-carnitine | cytosol | 2.3.1.21 | CPT1A or CPT1C or CPT1B | -
MAR02705 | (13Z)-docosenoyl-CoA + L-carnitine <=> CoA + docosenoylcarnitine | cytosol | 2.3.1.21 | CPT1A or CPT1C or CPT1B | -
MAR02708 | (11Z)-docosenoyl-CoA + L-carnitine <=> CoA + docosenoylcarnitine(11) | cytosol | 2.3.1.21 | CPT1A or CPT1C or CPT1B | -
MAR02711 | CoA + octadecatrienoylcarnitine <=> L-carnitine + linolenoyl-CoA | cytosol | 2.3.1.21 | CPT1A or CPT1C or CPT1B | -
MAR02714 | (6Z,9Z,12Z,15Z)-octadecatetraenoyl-CoA + L-carnitine <=> (6Z,9Z,12Z,15Z)-octadecatetraenoylcarnitine + CoA | cytosol | 2.3.1.21 | CPT1A or CPT1C or CPT1B | -
MAR02717 | (8Z,11Z,14Z,17Z)-eicosatetraenoyl-CoA + L-carnitine <=> (8Z,11Z,14Z,17Z)-eicosatetraenoylcarnitine + CoA | cytosol | 2.3.1.21 | CPT1A or CPT1C or CPT1B | -
MAR02720 | (5Z,8Z,11Z,14Z,17Z)-eicosapentaenoyl-CoA + L-carnitine <=> (5Z,8Z,11Z,14Z,17Z)-eicosapentaenoylcarnitine + CoA | cytosol | 2.3.1.21 | CPT1A or CPT1C or CPT1B | -
MAR02726 | (7Z,10Z,13Z,16Z,19Z)-docosapentaenoyl-CoA + L-carnitine <=> (7Z,10Z,13Z,16Z,19Z)-docosapentaenoylcarnitine + CoA | cytosol | 2.3.1.21 | CPT1A or CPT1C or CPT1B | -
MAR02730 | (4Z,7Z,10Z,13Z,16Z,19Z)-docosahexaenoyl-CoA + L-carnitine <=> CoA + docosahexaenoylcarnitine | cytosol | 2.3.1.21 | CPT1A or CPT1C or CPT1B | -
MAR02733 | (11Z,14Z,17Z)-eicosatrienoyl-CoA + L-carnitine <=> (11Z,14Z,17Z)-eicosatrienoylcarnitine + CoA | cytosol | 2.3.1.21 | CPT1A or CPT1C or CPT1B | -
MAR02736 | 13,16,19-docosatrienoyl-CoA + L-carnitine <=> 13,16,19-docosatrienoylcarnitine + CoA | cytosol | 2.3.1.21 | CPT1A or CPT1C or CPT1B | -
MAR02739 | 10,13,16,19-docosatetraenoyl-CoA + L-carnitine <=> 10,13,16,19-docosatetraenoylcarnitine + CoA | cytosol | 2.3.1.21 | CPT1A or CPT1C or CPT1B | -
MAR02742 | CoA + linoleic-carnitine <=> L-carnitine + linoleoyl-CoA | cytosol | 2.3.1.21 | CPT1A or CPT1C or CPT1B | 1735445, 1988962, 2355017, 6361812, 7892212
MAR02746 | CoA + gamma-linolenoylcarnitine <=> gamma-linolenoyl-CoA + L-carnitine | cytosol | 2.3.1.21 | CPT1A or CPT1C or CPT1B | -
MAR02752 | CoA + eicosatrienoylcarnitine <=> dihomo-gamma-linolenoyl-CoA + L-carnitine | cytosol | 2.3.1.21 | CPT1A or CPT1C or CPT1B | -
MAR02755 | arachidonyl-carnitine + CoA <=> arachidonyl-CoA + L-carnitine | cytosol | 2.3.1.21 | CPT1A or CPT1C or CPT1B | 1735445, 1988962, 2355017, 6361812, 7892212
MAR02759 | (7Z,10Z,13Z,16Z)-docosatetraenoyl-CoA + L-carnitine <=> CoA + ocosatetraenoylcarnitine | cytosol | 2.3.1.21 | CPT1A or CPT1C or CPT1B | -
MAR02762 | (4Z,7Z,10Z,13Z,16Z)-docosapentaenoyl-CoA + L-carnitine <=> (4Z,7Z,10Z,13Z,16Z)-docosapentaenoylcarnitine + CoA | cytosol | 2.3.1.21 | CPT1A or CPT1C or CPT1B | -
MAR02768 | (11Z,14Z)-eicosadienoyl-CoA + L-carnitine <=> CoA + eicosadienoylcarnitine | cytosol | 2.3.1.21 | CPT1A or CPT1C or CPT1B | -
MAR02771 | (13Z,16Z)-docosadienoyl-CoA + L-carnitine <=> (13Z,16Z)-docosadienoylcarnitine + CoA + H+ | cytosol | 2.3.1.21 | CPT1A or CPT1C or CPT1B | -
MAR02774 | 10,13,16-docosatrienoyl-CoA + L-carnitine <=> 10,13,16-docosatrienoylcarnitine + CoA | cytosol | 2.3.1.21 | CPT1A or CPT1C or CPT1B | -
MAR02877 | 12,15,18,21-tetracosatetraenoyl-CoA + L-carnitine <=> 12,15,18,21-tetracosatetraenoylcarnitine + CoA | cytosol | 2.3.1.21 | CPT1A or CPT1C or CPT1B | -
MAR03032 | CoA + L-octanoylcarnitine <=> L-carnitine + octanoyl-CoA | cytosol | 2.3.1.21 | CPT1A or CPT1C or CPT1B | 1735445, 1988962, 2355017, 6361812, 7892212
MAR03521 | 4(R),8-dimethyl-nonanoyl-CoA + L-carnitine <=> 4,8-dimethylnonanoylcarnitine + CoA | cytosol | - | - | -
MAR02608 | CoA + tetradecanoylcarnitine => L-carnitine + myristoyl-CoA | cytosol | 2.3.1.21 | CPT1A or CPT1C or CPT1B | - Closed in the default model.
MAR02626 | CoA + L-palmitoylcarnitine => L-carnitine + palmitoyl-CoA | cytosol | 2.3.1.21 | CPT1A or CPT1C or CPT1B | 1735445, 1988962, 2355017, 6361812, 7892212, 14517221, 9691089, 11790793, 14711372, 11356169, 9344464 Closed in the default model.
MAR02636 | CoA + palmitoleoyl-carnitine => L-carnitine + palmitoleoyl-CoA | cytosol | 2.3.1.21 | CPT1A or CPT1C or CPT1B | 1735445, 1988962, 2355017, 6361812, 7892212 Closed in the default model.
MAR02654 | CoA + stearoylcarnitine => L-carnitine + stearoyl-CoA | cytosol | 2.3.1.21 | CPT1A or CPT1C or CPT1B | - Closed in the default model.